bin32.mdl (vicru93/Community-scale-metabolic-modelling-in-AD): Reactions with no subsystem (part 1 of 2)
Organism: an organism or community that the file does not name
102 reactions and 227 genes.

- ATP + CoA + fa6 => PPi + AMP + fa6coa in the cytosol. FACOAL160(ISO) (EC 6.2.1.3), encoded by bin32_IDBA_re-assembly_contigs.fa_assembly.RAST.CDS.2021 and bin32_IDBA_re-assembly_contigs.fa_assembly.RAST.CDS.462_mRNA and bin32_IDBA_re-assembly_contigs.fa_assembly.RAST.CDS.1971_mRNA and bin32_IDBA_re-assembly_contigs.fa_assembly.RAST.CDS.838 and bin32_IDBA_re-assembly_contigs.fa_assembly.RAST.CDS.1816_mRNA and bin32_IDBA_re-assembly_contigs.fa_assembly.RAST.CDS.1971 and bin32_IDBA_re-assembly_contigs.fa_assembly.RAST.CDS.1816 and bin32_IDBA_re-assembly_contigs.fa_assembly.RAST.CDS.2021_mRNA and bin32_IDBA_re-assembly_contigs.fa_assembly.RAST.CDS.462 and bin32_IDBA_re-assembly_contigs.fa_assembly.RAST.CDS.838_mRNA.
- CoA + Myristoyl-ACP <=> Myristoyl-CoA + ACP in the cytosol. [Acyl-carrier-protein] acetyltransferase, encoded by bin32_IDBA_re-assembly_contigs.fa_assembly.RAST.CDS.1032 and bin32_IDBA_re-assembly_contigs.fa_assembly.RAST.CDS.1032_mRNA.
- CoA + H+ + Octodecanoyl-ACP <=> strcoa + ACP in the cytosol. stearyl-ACP:[acyl-carrier-protein] transferase (EC 2.3.1.3), encoded by bin32_IDBA_re-assembly_contigs.fa_assembly.RAST.CDS.1295 and bin32_IDBA_re-assembly_contigs.fa_assembly.RAST.CDS.1295_mRNA.
- 1-octadecanoyl-sn-glycerol 3-phosphate + H+ + strcoa => CoA + 1,2-dioctadecanoyl-sn-glycerol 3-phosphate in the cytosol. stearoyl-1-acylglycerol-3-phosphate O-acyltransferase (EC 2.3.1.51), no gene assigned.
- 0.0121667 DNA + 0.544167 Protein + 0.191167 mRNA + 0.00160004 CoA + 0.00160004 ACP + 0.00160004 NAD + 0.00160004 NADP + 0.00160004 K+ + 0.00160004 Mg + 0.00160004 fe3 + 0.00160004 Ca2+ + 0.00160004 Cl- + 0.00160004 Co2+ + 0.00160004 Cu2+ + 0.00160004 FAD + 0.00160004 Fe2+ + 0.00160004 Mn2+ + 0.00160004 Sulfate + 0.00160004 Zn2+ + 0.00160004 Pyridoxal phosphate + 0.00160004 Riboflavin + 0.00160004 S-Adenosyl-L-methionine + 0.00160004 10-Formyltetrahydrofolate + 0.00160004 Tetrahydrofolate + 0.00160004 5-Methyltetrahydrofolate + 0.00160004 GSH + 0.00160004 Heme + 0.00160004 Siroheme + 0.00160004 Spermidine + 0.00160004 Putrescine + 0.00160004 TPP + 0.00160004 Ubiquinone-8 + 0.00160004 2-Demethylmenaquinone 8 + 0.00160004 Menaquinone 8 + 0.00160004 Calomide + 0.0248035 Stearoylcardiolipin (B. subtilis) + 0.0248035 Phosphatidylglycerol dioctadecanoyl + 0.0248035 phosphatidylethanolamine dioctadecanoyl + 0.0320793 Lauroyl-KDO2-lipid IV(A) + 0.0320793 Bactoprenyl diphosphate + 0.0320793 Peptidoglycan polymer (n subunits) + 40 ATP + 40 H2O => 0.00160004 apo-ACP + 39.9984 Phosphate + 0.00160004 Dimethylbenzimidazole + 0.00160004 Cobinamide + 0.0320793 Peptidoglycan polymer (n-1 subunits) + 40 ADP + 40 H+ + Biomass in the cytosol. GramNegativeBiomass, no gene assigned.
- Undecaprenyl-diphospho-N-acetylmuramoyl--N-acetylglucosamine-L-ala-D-glu-meso-2-6-diaminopimeloyl-D-ala-D-ala + Peptidoglycan polymer (n-1 subunits) => Bactoprenyl diphosphate + Peptidoglycan polymer (n subunits) in the cytosol. Peptidoglycan subunit synthesis, no gene assigned.
- CTP + 1,2-diisohexadecanoyl-sn-glycerol 3-phosphate => PPi + H+ + CDP-1,2-diisohexadecanoylglycerol in the cytosol. isohexadecanoyl-phosphatidate cytidylyltransferase (EC 2.7.7.41), encoded by bin32_IDBA_re-assembly_contigs.fa_assembly.RAST.CDS.870_mRNA and bin32_IDBA_re-assembly_contigs.fa_assembly.RAST.CDS.870.
- L-Serine + CDP-1,2-diisohexadecanoylglycerol => CMP + 2 H+ + Diisohexadecanoylphosphatidylserine in the cytosol. isohexadecanoyl-CDPdiacylglycerol-serine O-phosphatidyltransferase (EC 2.7.8.8), encoded by bin32_IDBA_re-assembly_contigs.fa_assembly.RAST.CDS.442 and bin32_IDBA_re-assembly_contigs.fa_assembly.RAST.CDS.442_mRNA.
- 2 H+ + Diisohexadecanoylphosphatidylserine => CO2 + Diisohexadecanoylphosphatidylethanolamine in the cytosol. isohexadecanoyl-phosphatidylserine decarboxylase (EC 4.1.1.65), encoded by bin32_IDBA_re-assembly_contigs.fa_assembly.RAST.CDS.443 and bin32_IDBA_re-assembly_contigs.fa_assembly.RAST.CDS.443_mRNA.
- H2O + Gly-Phe <=> Glycine + L-Phenylalanine in the cytosol. Gly-Phe aminopeptidase (EC 3.4.11.2), encoded by bin32_IDBA_re-assembly_contigs.fa_assembly.RAST.CDS.246 and bin32_IDBA_re-assembly_contigs.fa_assembly.RAST.CDS.246_mRNA.
- H2O + L-alanylglycine <=> Glycine + L-Alanine in the cytosol. aminopeptidase (EC 3.4.13.18), encoded by bin32_IDBA_re-assembly_contigs.fa_assembly.RAST.CDS.246 and bin32_IDBA_re-assembly_contigs.fa_assembly.RAST.CDS.246_mRNA.
- H2O + Gly-Tyr <=> Glycine + L-Tyrosine in the cytosol. Gly-Try aminopeptidase (EC 3.4.11.2), encoded by bin32_IDBA_re-assembly_contigs.fa_assembly.RAST.CDS.246 and bin32_IDBA_re-assembly_contigs.fa_assembly.RAST.CDS.246_mRNA.
- H2O + Gly-Gln <=> Glycine + L-Glutamine in the cytosol. aminopeptidase (EC 3.4.13.18), encoded by bin32_IDBA_re-assembly_contigs.fa_assembly.RAST.CDS.246 and bin32_IDBA_re-assembly_contigs.fa_assembly.RAST.CDS.246_mRNA.
- H2O + Gly-Cys <=> Glycine + L-Cysteine in the cytosol. Gly-Cys aminopeptidase (EC 3.4.11.2), encoded by bin32_IDBA_re-assembly_contigs.fa_assembly.RAST.CDS.246 and bin32_IDBA_re-assembly_contigs.fa_assembly.RAST.CDS.246_mRNA.
- 0.388589 L-Glutamate + 27.685 H2O + 35.595 ATP + 0.904338 Glycine + 0.759012 L-Alanine + 0.506271 L-Lysine + 0.356206 L-Aspartate + 0.437557 L-Arginine + 0.388589 L-Glutamine + 0.318295 L-Serine + 0.226677 L-Methionine + 0.0837204 L-Tryptophan + 0.274066 L-Phenylalanine + 0.21404 L-Tyrosine + 0.135058 L-Cysteine + 0.665814 L-Leucine + 0.140587 L-Histidine + 0.326983 L-Proline + 0.356206 L-Asparagine + 0.624744 L-Valine + 0.374372 L-Threonine + 0.428869 L-Isoleucine => Protein + 35.595 ADP + 35.595 Phosphate + 35.595 H+ in the cytosol. Protein synthesis (B. subtilis), encoded by bin32_IDBA_re-assembly_contigs.fa_assembly.RAST.CDS.1527 and bin32_IDBA_re-assembly_contigs.fa_assembly.RAST.CDS.1574_mRNA and bin32_IDBA_re-assembly_contigs.fa_assembly.RAST.CDS.1352 and bin32_IDBA_re-assembly_contigs.fa_assembly.RAST.CDS.236_mRNA and bin32_IDBA_re-assembly_contigs.fa_assembly.RAST.CDS.912_mRNA and bin32_IDBA_re-assembly_contigs.fa_assembly.RAST.CDS.253 and bin32_IDBA_re-assembly_contigs.fa_assembly.RAST.CDS.1529_mRNA and bin32_IDBA_re-assembly_contigs.fa_assembly.RAST.CDS.518_mRNA and bin32_IDBA_re-assembly_contigs.fa_assembly.RAST.CDS.717_mRNA and bin32_IDBA_re-assembly_contigs.fa_assembly.RAST.CDS.1083 and bin32_IDBA_re-assembly_contigs.fa_assembly.RAST.CDS.1531_mRNA and bin32_IDBA_re-assembly_contigs.fa_assembly.RAST.CDS.1398 and bin32_IDBA_re-assembly_contigs.fa_assembly.RAST.CDS.1681 and bin32_IDBA_re-assembly_contigs.fa_assembly.RAST.CDS.1575 and bin32_IDBA_re-assembly_contigs.fa_assembly.RAST.CDS.1736_mRNA and bin32_IDBA_re-assembly_contigs.fa_assembly.RAST.CDS.1530 and bin32_IDBA_re-assembly_contigs.fa_assembly.RAST.CDS.239_mRNA and bin32_IDBA_re-assembly_contigs.fa_assembly.RAST.CDS.187 and bin32_IDBA_re-assembly_contigs.fa_assembly.RAST.CDS.1311_mRNA and bin32_IDBA_re-assembly_contigs.fa_assembly.RAST.CDS.1446_mRNA and bin32_IDBA_re-assembly_contigs.fa_assembly.RAST.CDS.187_mRNA and bin32_IDBA_re-assembly_contigs.fa_assembly.RAST.CDS.1466 and bin32_IDBA_re-assembly_contigs.fa_assembly.RAST.CDS.959 and bin32_IDBA_re-assembly_contigs.fa_assembly.RAST.CDS.1399_mRNA and bin32_IDBA_re-assembly_contigs.fa_assembly.RAST.CDS.1791_mRNA and bin32_IDBA_re-assembly_contigs.fa_assembly.RAST.CDS.251 and bin32_IDBA_re-assembly_contigs.fa_assembly.RAST.CDS.241_mRNA and bin32_IDBA_re-assembly_contigs.fa_assembly.RAST.CDS.1630_mRNA and bin32_IDBA_re-assembly_contigs.fa_assembly.RAST.CDS.240 and bin32_IDBA_re-assembly_contigs.fa_assembly.RAST.CDS.461 and bin32_IDBA_re-assembly_contigs.fa_assembly.RAST.CDS.699 and bin32_IDBA_re-assembly_contigs.fa_assembly.RAST.CDS.243 and bin32_IDBA_re-assembly_contigs.fa_assembly.RAST.CDS.958_mRNA and bin32_IDBA_re-assembly_contigs.fa_assembly.RAST.CDS.570 and bin32_IDBA_re-assembly_contigs.fa_assembly.RAST.CDS.1631 and bin32_IDBA_re-assembly_contigs.fa_assembly.RAST.CDS.1575_mRNA and bin32_IDBA_re-assembly_contigs.fa_assembly.RAST.CDS.1632 and bin32_IDBA_re-assembly_contigs.fa_assembly.RAST.CDS.1532_mRNA and bin32_IDBA_re-assembly_contigs.fa_assembly.RAST.CDS.1989 and bin32_IDBA_re-assembly_contigs.fa_assembly.RAST.CDS.1736 and bin32_IDBA_re-assembly_contigs.fa_assembly.RAST.CDS.248 and bin32_IDBA_re-assembly_contigs.fa_assembly.RAST.CDS.235 and bin32_IDBA_re-assembly_contigs.fa_assembly.RAST.CDS.1352_mRNA and bin32_IDBA_re-assembly_contigs.fa_assembly.RAST.CDS.1399 and bin32_IDBA_re-assembly_contigs.fa_assembly.RAST.CDS.1052 and bin32_IDBA_re-assembly_contigs.fa_assembly.RAST.CDS.1833 and bin32_IDBA_re-assembly_contigs.fa_assembly.RAST.CDS.366 and bin32_IDBA_re-assembly_contigs.fa_assembly.RAST.CDS.1561 and bin32_IDBA_re-assembly_contigs.fa_assembly.RAST.CDS.1632_mRNA and bin32_IDBA_re-assembly_contigs.fa_assembly.RAST.CDS.715_mRNA and bin32_IDBA_re-assembly_contigs.fa_assembly.RAST.CDS.243_mRNA and bin32_IDBA_re-assembly_contigs.fa_assembly.RAST.CDS.705 and bin32_IDBA_re-assembly_contigs.fa_assembly.RAST.CDS.792 and bin32_IDBA_re-assembly_contigs.fa_assembly.RAST.CDS.714 and bin32_IDBA_re-assembly_contigs.fa_assembly.RAST.CDS.1311 and bin32_IDBA_re-assembly_contigs.fa_assembly.RAST.CDS.235_mRNA and bin32_IDBA_re-assembly_contigs.fa_assembly.RAST.CDS.237_mRNA and bin32_IDBA_re-assembly_contigs.fa_assembly.RAST.CDS.237 and bin32_IDBA_re-assembly_contigs.fa_assembly.RAST.CDS.1989_mRNA and bin32_IDBA_re-assembly_contigs.fa_assembly.RAST.CDS.1680 and bin32_IDBA_re-assembly_contigs.fa_assembly.RAST.CDS.1618 and bin32_IDBA_re-assembly_contigs.fa_assembly.RAST.CDS.959_mRNA and bin32_IDBA_re-assembly_contigs.fa_assembly.RAST.CDS.366_mRNA and bin32_IDBA_re-assembly_contigs.fa_assembly.RAST.CDS.453 and bin32_IDBA_re-assembly_contigs.fa_assembly.RAST.CDS.1398_mRNA and bin32_IDBA_re-assembly_contigs.fa_assembly.RAST.CDS.912 and bin32_IDBA_re-assembly_contigs.fa_assembly.RAST.CDS.1796_mRNA and bin32_IDBA_re-assembly_contigs.fa_assembly.RAST.CDS.250 and bin32_IDBA_re-assembly_contigs.fa_assembly.RAST.CDS.239 and bin32_IDBA_re-assembly_contigs.fa_assembly.RAST.CDS.1528 and bin32_IDBA_re-assembly_contigs.fa_assembly.RAST.CDS.1833_mRNA and bin32_IDBA_re-assembly_contigs.fa_assembly.RAST.CDS.1796 and bin32_IDBA_re-assembly_contigs.fa_assembly.RAST.CDS.1083_mRNA and bin32_IDBA_re-assembly_contigs.fa_assembly.RAST.CDS.244_mRNA and bin32_IDBA_re-assembly_contigs.fa_assembly.RAST.CDS.453_mRNA and bin32_IDBA_re-assembly_contigs.fa_assembly.RAST.CDS.240_mRNA and bin32_IDBA_re-assembly_contigs.fa_assembly.RAST.CDS.792_mRNA and bin32_IDBA_re-assembly_contigs.fa_assembly.RAST.CDS.244 and bin32_IDBA_re-assembly_contigs.fa_assembly.RAST.CDS.1528_mRNA and bin32_IDBA_re-assembly_contigs.fa_assembly.RAST.CDS.714_mRNA and bin32_IDBA_re-assembly_contigs.fa_assembly.RAST.CDS.336 and bin32_IDBA_re-assembly_contigs.fa_assembly.RAST.CDS.1052_mRNA and bin32_IDBA_re-assembly_contigs.fa_assembly.RAST.CDS.238 and bin32_IDBA_re-assembly_contigs.fa_assembly.RAST.CDS.1530_mRNA and bin32_IDBA_re-assembly_contigs.fa_assembly.RAST.CDS.699_mRNA and bin32_IDBA_re-assembly_contigs.fa_assembly.RAST.CDS.336_mRNA and bin32_IDBA_re-assembly_contigs.fa_assembly.RAST.CDS.461_mRNA and bin32_IDBA_re-assembly_contigs.fa_assembly.RAST.CDS.1574 and bin32_IDBA_re-assembly_contigs.fa_assembly.RAST.CDS.570_mRNA and bin32_IDBA_re-assembly_contigs.fa_assembly.RAST.CDS.249 and bin32_IDBA_re-assembly_contigs.fa_assembly.RAST.CDS.250_mRNA and bin32_IDBA_re-assembly_contigs.fa_assembly.RAST.CDS.1533_mRNA and bin32_IDBA_re-assembly_contigs.fa_assembly.RAST.CDS.960_mRNA and bin32_IDBA_re-assembly_contigs.fa_assembly.RAST.CDS.961_mRNA and bin32_IDBA_re-assembly_contigs.fa_assembly.RAST.CDS.1532 and bin32_IDBA_re-assembly_contigs.fa_assembly.RAST.CDS.518 and bin32_IDBA_re-assembly_contigs.fa_assembly.RAST.CDS.958 and bin32_IDBA_re-assembly_contigs.fa_assembly.RAST.CDS.715 and bin32_IDBA_re-assembly_contigs.fa_assembly.RAST.CDS.1533 and bin32_IDBA_re-assembly_contigs.fa_assembly.RAST.CDS.1531 and bin32_IDBA_re-assembly_contigs.fa_assembly.RAST.CDS.242 and bin32_IDBA_re-assembly_contigs.fa_assembly.RAST.CDS.1075_mRNA and bin32_IDBA_re-assembly_contigs.fa_assembly.RAST.CDS.249_mRNA and bin32_IDBA_re-assembly_contigs.fa_assembly.RAST.CDS.1075 and bin32_IDBA_re-assembly_contigs.fa_assembly.RAST.CDS.717 and bin32_IDBA_re-assembly_contigs.fa_assembly.RAST.CDS.253_mRNA and bin32_IDBA_re-assembly_contigs.fa_assembly.RAST.CDS.241 and bin32_IDBA_re-assembly_contigs.fa_assembly.RAST.CDS.1446 and bin32_IDBA_re-assembly_contigs.fa_assembly.RAST.CDS.242_mRNA and bin32_IDBA_re-assembly_contigs.fa_assembly.RAST.CDS.236 and bin32_IDBA_re-assembly_contigs.fa_assembly.RAST.CDS.961 and bin32_IDBA_re-assembly_contigs.fa_assembly.RAST.CDS.960 and bin32_IDBA_re-assembly_contigs.fa_assembly.RAST.CDS.1791 and bin32_IDBA_re-assembly_contigs.fa_assembly.RAST.CDS.1630 and bin32_IDBA_re-assembly_contigs.fa_assembly.RAST.CDS.1529 and bin32_IDBA_re-assembly_contigs.fa_assembly.RAST.CDS.1527_mRNA and bin32_IDBA_re-assembly_contigs.fa_assembly.RAST.CDS.1466_mRNA and bin32_IDBA_re-assembly_contigs.fa_assembly.RAST.CDS.1561_mRNA.
- H2O + Gly-Leu <=> Glycine + L-Leucine in the cytosol. Gly-Leu aminopeptidase (EC 3.4.11.2), encoded by bin32_IDBA_re-assembly_contigs.fa_assembly.RAST.CDS.246 and bin32_IDBA_re-assembly_contigs.fa_assembly.RAST.CDS.246_mRNA.
- H2O + Gly-Met <=> Glycine + L-Methionine in the cytosol. aminopeptidase (EC 3.4.13.18), encoded by bin32_IDBA_re-assembly_contigs.fa_assembly.RAST.CDS.246 and bin32_IDBA_re-assembly_contigs.fa_assembly.RAST.CDS.246_mRNA.
- H2O + gly-asn-L <=> Glycine + L-Asparagine in the cytosol. methionyl aminopeptidase, encoded by bin32_IDBA_re-assembly_contigs.fa_assembly.RAST.CDS.246 and bin32_IDBA_re-assembly_contigs.fa_assembly.RAST.CDS.246_mRNA.
- H2O + H+ + met-L-ala-L <=> L-Alanine + L-Methionine in the cytosol. methionyl aminopeptidase, encoded by bin32_IDBA_re-assembly_contigs.fa_assembly.RAST.CDS.246 and bin32_IDBA_re-assembly_contigs.fa_assembly.RAST.CDS.246_mRNA.
- H2O + ala-L-Thr-L <=> L-Alanine + L-Threonine in the cytosol. methionyl aminopeptidase, encoded by bin32_IDBA_re-assembly_contigs.fa_assembly.RAST.CDS.246 and bin32_IDBA_re-assembly_contigs.fa_assembly.RAST.CDS.246_mRNA.
- H2O + ala-L-glu-L <=> L-Glutamate + L-Alanine in the cytosol. methionyl aminopeptidase, encoded by bin32_IDBA_re-assembly_contigs.fa_assembly.RAST.CDS.246 and bin32_IDBA_re-assembly_contigs.fa_assembly.RAST.CDS.246_mRNA.
- ATP + L-Glutamate + 10-Formyltetrahydrofolate => ADP + Phosphate + H+ + 10-Formyl-THF-L-glutamate in the cytosol. 10-Formyltetrahydrofolate:L-glutamate ligase (ADP-forming) (EC 6.3.2.17, 6.3.2.12), encoded by bin32_IDBA_re-assembly_contigs.fa_assembly.RAST.CDS.1185.
- L-Glutamate + H+ + L-3-Cyanoalanine => H2O + CO2 + gamma-Glutamyl-3-aminopropiononitrile in the cytosol. gamma-glutamyltranspeptidase family protein (EC 2.3.2.2), encoded by bin32_IDBA_re-assembly_contigs.fa_assembly.RAST.CDS.1972.
- H2O + ala-L-asp-L <=> L-Alanine + L-Aspartate in the cytosol. aminopeptidase (EC 3.4.13.18), encoded by bin32_IDBA_re-assembly_contigs.fa_assembly.RAST.CDS.246 and bin32_IDBA_re-assembly_contigs.fa_assembly.RAST.CDS.246_mRNA.
- H2O + Ala-His <=> L-Alanine + L-Histidine in the cytosol. aminopeptidase (EC 3.4.13.18), encoded by bin32_IDBA_re-assembly_contigs.fa_assembly.RAST.CDS.246 and bin32_IDBA_re-assembly_contigs.fa_assembly.RAST.CDS.246_mRNA.
- NADH + H+ + 6-methyl-trans-oct-2-enoyl-ACP => NAD + 6-methyl-octanoyl-ACP in the cytosol. 6-methyl-trans-oct-2-enoyl-ACP:NAD+ oxidoreductase (A-specific) (EC 1.3.1.0), encoded by bin32_IDBA_re-assembly_contigs.fa_assembly.RAST.CDS.1405 and bin32_IDBA_re-assembly_contigs.fa_assembly.RAST.CDS.1405_mRNA.
- 5-methyl-3-hydroxy-hexanoyl-ACP <=> H2O + 5-methyl-trans-hex-2-enoyl-ACP in the cytosol. 5-methyl-3-hydroxy-hexanoyl-ACP hydro-lyase (EC 4.2.1.0), encoded by bin32_IDBA_re-assembly_contigs.fa_assembly.RAST.CDS.1038.
- NADH + H+ + 5-methyl-trans-hex-2-enoyl-ACP => NAD + 5-methyl-hexanoyl-ACP in the cytosol. 5-methyl-trans-hex-2-enoyl-ACP:NAD+ oxidoreductase (A-specific) (EC 1.3.1.0), encoded by bin32_IDBA_re-assembly_contigs.fa_assembly.RAST.CDS.1405 and bin32_IDBA_re-assembly_contigs.fa_assembly.RAST.CDS.1405_mRNA.
- 7-methyl-3-hydroxy-octanoyl-ACP <=> H2O + 7-methyl-trans-oct-2-enoyl-ACP in the cytosol. 7-methyl-3-hydroxy-octanoyl-ACP hydro-lyase (EC 4.2.1.0), encoded by bin32_IDBA_re-assembly_contigs.fa_assembly.RAST.CDS.1038.
- NADH + H+ + 7-methyl-trans-oct-2-enoyl-ACP => NAD + 7-methyl-octanoyl-ACP in the cytosol. 7-methyl-trans-oct-2-enoyl-ACP:NAD+ oxidoreductase (A-specific) (EC 1.3.1.0), encoded by bin32_IDBA_re-assembly_contigs.fa_assembly.RAST.CDS.1405 and bin32_IDBA_re-assembly_contigs.fa_assembly.RAST.CDS.1405_mRNA.
- NADH + H+ + 12-methyl-trans-tetra-dec-2-enoyl-ACP => NAD + 12-methyl-tetra-decanoyl-ACP in the cytosol. 12-methyl-trans-tetra-dec-2-enoyl-ACP:NAD+ oxidoreductase (A-specific) (EC 1.3.1.0), encoded by bin32_IDBA_re-assembly_contigs.fa_assembly.RAST.CDS.1405 and bin32_IDBA_re-assembly_contigs.fa_assembly.RAST.CDS.1405_mRNA.
- NAD + TTP => NADP + H+ + dTDP in the cytosol. NAD kinase (dTTP) (EC 2.7.1.23), encoded by bin32_IDBA_re-assembly_contigs.fa_assembly.RAST.CDS.409_mRNA and bin32_IDBA_re-assembly_contigs.fa_assembly.RAST.CDS.409.
- H2O + gly-pro-L => Glycine + L-Proline in the cytosol. methionyl aminopeptidase, encoded by bin32_IDBA_re-assembly_contigs.fa_assembly.RAST.CDS.246 and bin32_IDBA_re-assembly_contigs.fa_assembly.RAST.CDS.246_mRNA.
- ATP + CoA + fa4 => PPi + AMP + fa4coa in the cytosol. FACOAL150(anteiso) (EC 6.2.1.3), encoded by bin32_IDBA_re-assembly_contigs.fa_assembly.RAST.CDS.2021 and bin32_IDBA_re-assembly_contigs.fa_assembly.RAST.CDS.462_mRNA and bin32_IDBA_re-assembly_contigs.fa_assembly.RAST.CDS.1971_mRNA and bin32_IDBA_re-assembly_contigs.fa_assembly.RAST.CDS.838 and bin32_IDBA_re-assembly_contigs.fa_assembly.RAST.CDS.1816_mRNA and bin32_IDBA_re-assembly_contigs.fa_assembly.RAST.CDS.1971 and bin32_IDBA_re-assembly_contigs.fa_assembly.RAST.CDS.1816 and bin32_IDBA_re-assembly_contigs.fa_assembly.RAST.CDS.2021_mRNA and bin32_IDBA_re-assembly_contigs.fa_assembly.RAST.CDS.462 and bin32_IDBA_re-assembly_contigs.fa_assembly.RAST.CDS.838_mRNA.
- CTP + 1,2-diisotetradecanoyl-sn-glycerol 3-phosphate => PPi + H+ + CDP-1,2-diisotetradecanoylglycerol in the cytosol. isotetradecanoyl-phosphatidate cytidylyltransferase (EC 2.7.7.41), encoded by bin32_IDBA_re-assembly_contigs.fa_assembly.RAST.CDS.870_mRNA and bin32_IDBA_re-assembly_contigs.fa_assembly.RAST.CDS.870.
- L-Serine + CDP-1,2-diisotetradecanoylglycerol => CMP + 2 H+ + Diisotetradecanoylphosphatidylserine in the cytosol. isotetradecanoyl-CDPdiacylglycerol-serine O-phosphatidyltransferase (EC 2.7.8.8), encoded by bin32_IDBA_re-assembly_contigs.fa_assembly.RAST.CDS.442 and bin32_IDBA_re-assembly_contigs.fa_assembly.RAST.CDS.442_mRNA.
- 2 H+ + Diisotetradecanoylphosphatidylserine => CO2 + Diisotetradecanoylphosphatidylethanolamine in the cytosol. isotetradecanoyl-phosphatidylserine decarboxylase (EC 4.1.1.65), encoded by bin32_IDBA_re-assembly_contigs.fa_assembly.RAST.CDS.443 and bin32_IDBA_re-assembly_contigs.fa_assembly.RAST.CDS.443_mRNA.
- NADH + H+ + 8-methyl-trans-dec-2-enoyl-ACP => NAD + 8-methyl-decanoyl-ACP in the cytosol. 8-methyl-trans-dec-2-enoyl-ACP:NAD+ oxidoreductase (A-specific) (EC 1.3.1.0), encoded by bin32_IDBA_re-assembly_contigs.fa_assembly.RAST.CDS.1405 and bin32_IDBA_re-assembly_contigs.fa_assembly.RAST.CDS.1405_mRNA.
- NADH + H+ + 14-methyl-trans-pentadec-2-enoyl-ACP => NAD + 14-methyl-pentadecanoyl-ACP in the cytosol. 14-methyl-trans-pentadec-2-enoyl-ACP:NAD+ oxidoreductase (A-specific) (EC 1.3.1.0), encoded by bin32_IDBA_re-assembly_contigs.fa_assembly.RAST.CDS.1405 and bin32_IDBA_re-assembly_contigs.fa_assembly.RAST.CDS.1405_mRNA.
- NADH + H+ + 13-methyl-trans-tetra-dec-2-enoyl-ACP => NAD + 13-methyl-tetra-decanoyl-ACP in the cytosol. 13-methyl-trans-tetra-dec-2-enoyl-ACP:NAD+ oxidoreductase (A-specific) (EC 1.3.1.0), encoded by bin32_IDBA_re-assembly_contigs.fa_assembly.RAST.CDS.1405 and bin32_IDBA_re-assembly_contigs.fa_assembly.RAST.CDS.1405_mRNA.
- NADH + H+ + 10-methyl-trans-undec-2-enoyl-ACP => NAD + 10-methyl-undecanoyl-ACP in the cytosol. 10-methyl-trans-undec-2-enoyl-ACP:NAD+ oxidoreductase (A-specific) (EC 1.3.1.0), encoded by bin32_IDBA_re-assembly_contigs.fa_assembly.RAST.CDS.1405 and bin32_IDBA_re-assembly_contigs.fa_assembly.RAST.CDS.1405_mRNA.
- NADH + H+ + 6-methyl-trans-hept-2-enoyl-ACP => NAD + 6-methyl-heptanoyl-ACP in the cytosol. 6-methyl-trans-hept-2-enoyl-ACP:NAD+ oxidoreductase (A-specific) (EC 1.3.1.0), encoded by bin32_IDBA_re-assembly_contigs.fa_assembly.RAST.CDS.1405 and bin32_IDBA_re-assembly_contigs.fa_assembly.RAST.CDS.1405_mRNA.
- 11-methyl-3-hydroxy-dodecanoyl-ACP <=> H2O + 11-methyl-trans-dodec-2-enoyl-ACP in the cytosol. 11-methyl-3-hydroxy-dodecanoyl-ACP hydro-lyase (EC 4.2.1.0), encoded by bin32_IDBA_re-assembly_contigs.fa_assembly.RAST.CDS.1038.
- NADH + H+ + 11-methyl-trans-dodec-2-enoyl-ACP => NAD + 11-methyl-dodecanoyl-ACP in the cytosol. 11-methyl-trans-dodec-2-enoyl-ACP:NAD+ oxidoreductase (A-specific) (EC 1.3.1.0), encoded by bin32_IDBA_re-assembly_contigs.fa_assembly.RAST.CDS.1405 and bin32_IDBA_re-assembly_contigs.fa_assembly.RAST.CDS.1405_mRNA.
- 14-methyl-3-hydroxy-hexa-decanoyl-ACP <=> H2O + 14-methyl-trans-hexa-dec-2-enoyl-ACP in the cytosol. 14-methyl-3-hydroxy-hexa-decanoyl-ACP hydro-lyase (EC 4.2.1.0), encoded by bin32_IDBA_re-assembly_contigs.fa_assembly.RAST.CDS.1038.
- NADH + H+ + 14-methyl-trans-hexa-dec-2-enoyl-ACP => NAD + 14-methyl-hexa-decanoyl-ACP in the cytosol. 14-methyl-trans-hexa-dec-2-enoyl-ACP:NAD+ oxidoreductase (A-specific) (EC 1.3.1.0), encoded by bin32_IDBA_re-assembly_contigs.fa_assembly.RAST.CDS.1405 and bin32_IDBA_re-assembly_contigs.fa_assembly.RAST.CDS.1405_mRNA.